Pathway: Metabolic pathways - Lactobacillus crispatus (part 3 of 3)
KEGG pathway lcr01100
Organism: Lactobacillus crispatus (Prokaryotes > Bacteria > Bacilli > Lactobacillus)
Projected from a reference pathway through KEGG orthologs, so not all of it need apply to this organism.

[Further reactions]
* UDP-N-acetylmuramoyl-L-alanyl-gamma-D-glutamyl-meso-2,6-diaminopimelate <=> UDP-N-acetylmuramoyl-L-alanyl-D-glutamyl-6-carboxy-L-lysyl-D-alanyl-D-alanine. ATP + UDP-N-acetylmuramoyl-L-alanyl-gamma-D-glutamyl-meso-2,6-diaminopimelate + D-Alanyl-D-alanine <=> ADP + Orthophosphate + UDP-N-acetylmuramoyl-L-alanyl-D-glutamyl-6-carboxy-L-lysyl-D-alanyl-D-alanine (R04617, EC 6.3.2.10). Catalysed by UDP-N-acetylmuramoyl-tripeptide--D-alanyl-D-alanine ligase: murF (LCRIS_00269).
* UDP-N-acetylmuramoyl-L-alanyl-D-glutamyl-6-carboxy-L-lysyl-D-alanyl-D-alanine <=> Undecaprenyl-diphospho-N-acetylmuramoyl-L-alanyl-D-glutamyl-meso-2,6-diaminopimeloyl-D-alanyl-D-alanine. UDP-N-acetylmuramoyl-L-alanyl-D-glutamyl-6-carboxy-L-lysyl-D-alanyl-D-alanine + di-trans,poly-cis-Undecaprenyl phosphate <=> UMP + Undecaprenyl-diphospho-N-acetylmuramoyl-L-alanyl-D-glutamyl-meso-2,6-diaminopimeloyl-D-alanyl-D-alanine (R05630, EC 2.7.8.13). Catalysed by phospho-N-acetylmuramoyl-pentapeptide-transferase: mraY (LCRIS_00825).
* Undecaprenyl-diphospho-N-acetylmuramoyl-L-alanyl-D-glutamyl-meso-2,6-diaminopimeloyl-D-alanyl-D-alanine <=> Undecaprenyl-diphospho-N-acetylmuramoyl-(N-acetylglucosamine)-L-alanyl-D-glutamyl-meso-2,6-diaminopimeloyl-D-alanyl-D-alanine. Undecaprenyl-diphospho-N-acetylmuramoyl-L-alanyl-D-glutamyl-meso-2,6-diaminopimeloyl-D-alanyl-D-alanine + UDP-N-acetyl-alpha-D-glucosamine <=> Undecaprenyl-diphospho-N-acetylmuramoyl-(N-acetylglucosamine)-L-alanyl-D-glutamyl-meso-2,6-diaminopimeloyl-D-alanyl-D-alanine + UDP (R05032, EC 2.4.1.227). Catalysed by UDP-N-acetylglucosamine--N-acetylmuramyl-(pentapeptide) pyrophosphoryl-undecaprenol N-acetylglucosamine transferase: murG (LCRIS_00827).
* Sucrose <=> D-Glucose + D-Fructose. Sucrose + H2O <=> D-Fructose + D-Glucose (R00801, EC 3.2.1.20, 3.2.1.26). Catalysed by alpha-glucosidase: malZ (LCRIS_01830), malL (LCRIS_01897); beta-fructofuranosidase: scrB (LCRIS_00399), sacA (LCRIS_00501), LCRIS_01512.
* Sucrose <=> D-Glucose 1-phosphate. Sucrose + Orthophosphate <=> D-Fructose + D-Glucose 1-phosphate (R00803, EC 2.4.1.7). Catalysed by sucrose phosphorylase: gtfA1 (LCRIS_00503), gtfA2 (LCRIS_01402).
* alpha,alpha'-Trehalose 6-phosphate <=> D-Glucose. H2O + alpha,alpha'-Trehalose 6-phosphate <=> D-Glucose + D-Glucose 6-phosphate (R00837, EC 3.2.1.122, 3.2.1.93). Catalysed by trehalose-6-phosphate hydrolase: treC (LCRIS_01097); maltose-6'-phosphate glucosidase: glvA (LCRIS_01713).
* Nicotinate D-ribonucleotide <=> Nicotinate. Nicotinate D-ribonucleotide + Diphosphate + ADP + Orthophosphate <=> Nicotinate + 5-Phospho-alpha-D-ribose 1-diphosphate + ATP + H2O + H+ (R01724, EC 6.3.4.21). Catalysed by nicotinate phosphoribosyltransferase: pncB (LCRIS_00519).
* Nicotinate D-ribonucleotide <=> Nicotinate D-ribonucleoside. Nicotinate D-ribonucleotide + H2O <=> Nicotinate D-ribonucleoside + Orthophosphate (R03346, EC 3.1.3.5). Catalysed by 5'-nucleotidase: LCRIS_00288, LCRIS_01722.
* NAD+ <=> NADP+. ATP + NAD+ <=> ADP + NADP+ (R00104, EC 2.7.1.23). Catalysed by NAD+ kinase: ppnK (LCRIS_00659).
* NAD+ <=> Nicotinamide. NAD+ + Histone N6-acetyl-L-lysine + H2O <=> Nicotinamide + Histone-L-lysine + O-Acetyl-ADP-ribose + H+ (R10633, EC 2.3.1.286). Catalysed by NAD-dependent protein deacetylase/lipoamidase: npdA (LCRIS_00103).
* NAD+ <=> Nicotinamide. NAD+ + Protein N6-acetyl-L-lysine + H2O <=> Nicotinamide + Protein lysine + O-Acetyl-ADP-ribose + H+ (R10634, EC 2.3.1.286). Catalysed by NAD-dependent protein deacetylase/lipoamidase: npdA.
* dGDP <=> dGTP. dGTP + Pyruvate <=> dGDP + Phosphoenolpyruvate (R01858, EC 2.7.1.40). Catalysed by pyruvate kinase: pyk.
* dGDP <=> dGMP. ATP + dGMP <=> ADP + dGDP (R02090, EC 2.7.4.8). Catalysed by guanylate kinase: gmk1, gmk2.
* dCDP <=> dCMP. ATP + dCMP <=> ADP + dCDP (R01665, EC 2.7.4.25). Catalysed by CMP/dCMP kinase: cmk.
* L-Alanine <=> D-Alanine (R00401, EC 5.1.1.1). Catalysed by alanine racemase: alr (LCRIS_00272).
* L-Citrulline <=> L-Arginine. L-Arginine + H2O <=> L-Citrulline + Ammonia (R00552, EC 3.5.3.6). Catalysed by arginine deiminase: arcA (LCRIS_01250).
* Pyridoxamine phosphate <=> Pyridoxamine. ATP + Pyridoxamine <=> ADP + Pyridoxamine phosphate (R02493, EC 2.7.1.35). Catalysed by pyridoxine kinase: pdxK.
* D-Gluconic acid <=> 6-Phospho-D-gluconate. ATP + D-Gluconic acid <=> ADP + 6-Phospho-D-gluconate (R01737, EC 2.7.1.12). Catalysed by gluconokinase: gntK (LCRIS_00354).
* Thymidine <=> dTMP. ATP + Thymidine <=> ADP + dTMP (R01567, EC 2.7.1.21). Catalysed by thymidine kinase: tdk (LCRIS_00760).
* Thymidine <=> dTMP. dTMP + H2O <=> Thymidine + Orthophosphate (R01569, EC 3.1.3.5). Catalysed by 5'-nucleotidase: LCRIS_00288, LCRIS_01722.
* Starch <=> Dextrin. Starch <=> Dextrin + Maltose (R02112, EC 3.2.1.133). Catalysed by cyclomaltodextrinase / maltogenic alpha-amylase / neopullulanase: nplT (LCRIS_01896).
* Cyclomaltodextrin <=> Maltodextrin. Cyclomaltodextrin + H2O <=> Maltodextrin (R03122, EC 3.2.1.54). Catalysed by cyclomaltodextrinase / maltogenic alpha-amylase / neopullulanase: nplT.
* Maltodextrin <=> Maltose. Maltodextrin + H2O <=> Maltose (R11262, EC 3.2.1.133). Catalysed by cyclomaltodextrinase / maltogenic alpha-amylase / neopullulanase: nplT.
* Maltose <=> D-Glucose. Maltose + H2O <=> 2 D-Glucose (R00028, EC 3.2.1.20). Catalysed by alpha-glucosidase: malZ, malL.
* Maltose <=> D-Glucose. Maltose + Orthophosphate <=> D-Glucose + beta-D-Glucose 1-phosphate (R01555, EC 2.4.1.8). Catalysed by maltose phosphorylase: mapA (LCRIS_01895).
* Tetrahydrobiopterin <=> 7,8-Dihydrobiopterin. Tetrahydrobiopterin + NADP+ <=> 7,8-Dihydrobiopterin + NADPH + H+ (R11765, EC 1.5.1.3). Catalysed by dihydrofolate reductase: folA.
* Naringenin 7-O-beta-D-glucoside <=> Naringin. Naringin + H2O <=> Naringenin 7-O-beta-D-glucoside + beta-L-Rhamnose (R13064, EC 3.2.1.40). Catalysed by alpha-L-rhamnosidase: LCRIS_01599, LCRIS_01607.
* Propanoate <=> Propanoyl phosphate. ATP + Propanoate <=> ADP + Propanoyl phosphate (R01353, EC 2.7.2.1). Catalysed by acetate kinase: ackA1, ackA2, ackA3.
* D-Tagatose 6-phosphate <=> D-Tagatose 1,6-bisphosphate. D-Tagatose 6-phosphate + ATP <=> D-Tagatose 1,6-bisphosphate + ADP (R03236, EC 2.7.1.11). Catalysed by 6-phosphofructokinase 1: pfk.
* D-Tagatose 6-phosphate <=> D-Tagatose 1,6-bisphosphate. CTP + D-Tagatose 6-phosphate <=> CDP + D-Tagatose 1,6-bisphosphate (R03237, EC 2.7.1.11). Catalysed by 6-phosphofructokinase 1: pfk.
* D-Tagatose 6-phosphate <=> D-Tagatose 1,6-bisphosphate. UTP + D-Tagatose 6-phosphate <=> UDP + D-Tagatose 1,6-bisphosphate (R03238, EC 2.7.1.11). Catalysed by 6-phosphofructokinase 1: pfk.
* D-Tagatose 6-phosphate <=> D-Tagatose 1,6-bisphosphate. ITP + D-Tagatose 6-phosphate <=> IDP + D-Tagatose 1,6-bisphosphate (R03239, EC 2.7.1.11). Catalysed by 6-phosphofructokinase 1: pfk.
* 3,4-Dihydroxymandelaldehyde <=> 3,4-Dihydroxyphenylethyleneglycol. 3,4-Dihydroxyphenylethyleneglycol + NAD+ <=> 3,4-Dihydroxymandelaldehyde + NADH + H+ (R04880, EC 1.1.1.1). Catalysed by acetaldehyde dehydrogenase / alcohol dehydrogenase: adhE.
* 3'-Phosphoadenylyl sulfate <=> Adenylyl sulfate. 3'-Phosphoadenylyl sulfate + H2O <=> Adenylyl sulfate + Orthophosphate (R00508, EC 3.1.3.7). Catalysed by bifunctional oligoribonuclease and PAP phosphatase NrnA: LCRIS_00412.
* UDP-L-arabinose <=> UDP-L-arabinofuranose (R09009, EC 5.4.99.9). Catalysed by UDP-galactopyranose mutase: glf.
* Lactose <=> alpha-D-Glucose + D-Galactose. Lactose + H2O <=> alpha-D-Glucose + D-Galactose (R01678, EC 3.2.1.23). Catalysed by beta-galactosidase: lacL (LCRIS_01416), lacM (LCRIS_01417).
* Raffinose <=> Sucrose. Raffinose + H2O <=> D-Galactose + Sucrose (R01103, EC 3.2.1.22). Catalysed by alpha-galactosidase: galA1 (LCRIS_01403), galA2 (LCRIS_01509).
* Raffinose <=> Melibiose. Raffinose + H2O <=> Melibiose + D-Fructose (R02410, EC 3.2.1.26). Catalysed by beta-fructofuranosidase: scrB, sacA, LCRIS_01512.
* Melibiose <=> D-Glucose. Melibiose + H2O <=> D-Galactose + D-Glucose (R01101, EC 3.2.1.22). Catalysed by alpha-galactosidase: galA1, galA2.
* Stachyose <=> D-Gal alpha 1->6D-Gal alpha 1->6D-Glucose. Stachyose + H2O <=> D-Gal alpha 1->6D-Gal alpha 1->6D-Glucose + D-Fructose (R03635, EC 3.2.1.26). Catalysed by beta-fructofuranosidase: scrB, sacA, LCRIS_01512.
* D-Gal alpha 1->6D-Gal alpha 1->6D-Glucose <=> D-Galactose. D-Gal alpha 1->6D-Gal alpha 1->6D-Glucose + H2O <=> D-Galactose + Melibiose (R05549, EC 3.2.1.22). Catalysed by alpha-galactosidase: galA1, galA2.
* Raffinose <=> Stachyose. Stachyose + H2O <=> Raffinose + D-Galactose (R03634, EC 3.2.1.22). Catalysed by alpha-galactosidase: galA1, galA2.
* sn-Glycerol 3-phosphate <=> Glycerone phosphate. sn-Glycerol 3-phosphate + NAD+ <=> Glycerone phosphate + NADH + H+ (R00842, EC 1.1.1.94). Catalysed by glycerol-3-phosphate dehydrogenase (NAD(P)+): gpsA (LCRIS_00687).
* sn-Glycerol 3-phosphate <=> Glycerone phosphate. sn-Glycerol 3-phosphate + NADP+ <=> Glycerone phosphate + NADPH + H+ (R00844, EC 1.1.1.94). Catalysed by glycerol-3-phosphate dehydrogenase (NAD(P)+): gpsA.
* sn-Glycerol 3-phosphate <=> Glycerol. ATP + Glycerol <=> ADP + sn-Glycerol 3-phosphate (R00847, EC 2.7.1.30). Catalysed by glycerol kinase: glpK (LCRIS_01907).
* sn-Glycerol 3-phosphate <=> 1-Acyl-sn-glycerol 3-phosphate. Acyl phosphate + sn-Glycerol 3-phosphate <=> 1-Acyl-sn-glycerol 3-phosphate + Orthophosphate (R12241, EC 2.3.1.275). Catalysed by acyl phosphate:glycerol-3-phosphate acyltransferase: LCRIS_00193, ygiH (LCRIS_01149).
* 1,2-Diacyl-sn-glycerol <=> Phosphatidate. ATP + 1,2-Diacyl-sn-glycerol <=> ADP + Phosphatidate (R02240, EC 2.7.1.107). Catalysed by diacylglycerol kinase (ATP): dagK (LCRIS_00533).
* Diglucosyldiacylglycerol <=> Glycerophosphoglycoglycerolipid. Phosphatidylglycerol + Diglucosyldiacylglycerol <=> 1,2-Diacyl-sn-glycerol + Glycerophosphoglycoglycerolipid (R05081, EC 2.7.8.20). Catalysed by lipoteichoic acid synthase: LCRIS_00447, LCRIS_00753.
* 1,2-Diacyl-sn-glycerol <=> 1,2-Diacyl-3-alpha-D-glucosyl-sn-glycerol. UDP-glucose + 1,2-Diacyl-sn-glycerol <=> UDP + 1,2-Diacyl-3-alpha-D-glucosyl-sn-glycerol (R10850, EC 2.4.1.337). Catalysed by 1,2-diacylglycerol 3-alpha-glucosyltransferase: LCRIS_00444.
* alpha-Kojibiosyldiacylglycerol <=> Glycerophosphoglycoglycerolipid. Phosphatidylglycerol + alpha-Kojibiosyldiacylglycerol <=> 1,2-Diacyl-sn-glycerol + Glycerophosphoglycoglycerolipid (R10849, EC 2.7.8.20). Catalysed by lipoteichoic acid synthase: LCRIS_00447, LCRIS_00753.
* N-Acetyl-D-glucosamine 6-phosphate <=> D-Glucosamine 6-phosphate. N-Acetyl-D-glucosamine 6-phosphate + H2O <=> D-Glucosamine 6-phosphate + Acetate (R02059, EC 3.5.1.25). Catalysed by N-acetylglucosamine-6-phosphate deacetylase: nagA (LCRIS_00135).
* N-Acetyl-D-glucosamine 6-phosphate <=> N-Acetylmuramic acid 6-phosphate. (R)-Lactate + N-Acetyl-D-glucosamine 6-phosphate <=> N-Acetylmuramic acid 6-phosphate + H2O (R08555, EC 4.2.1.126). Catalysed by N-acetylmuramic acid 6-phosphate etherase: murQ (LCRIS_01644).
* Taurocholate <=> Cholic acid. Taurocholate + H2O <=> Cholic acid + Taurine (R02797, EC 3.5.1.24). Catalysed by choloylglycine hydrolase: cbh (LCRIS_00906).
* Glycocholate <=> Cholic acid. Glycocholate + H2O <=> Cholic acid + Glycine (R05835, EC 3.5.1.24). Catalysed by choloylglycine hydrolase: cbh.
* Lactosylceramide <=> Globotriaosylceramide. H2O + Globotriaosylceramide <=> D-Galactose + Lactosylceramide (R05961, EC 3.2.1.22). Catalysed by alpha-galactosidase: galA1, galA2.
* CDP-diacylglycerol <=> Phosphatidylglycerophosphate. CDP-diacylglycerol + sn-Glycerol 3-phosphate <=> CMP + Phosphatidylglycerophosphate (R01801, EC 2.7.8.5). Catalysed by CDP-diacylglycerol---glycerol-3-phosphate 3-phosphatidyltransferase: pgsA (LCRIS_00673).
* Phosphatidylglycerophosphate <=> Phosphatidylglycerol. Phosphatidylglycerophosphate + H2O <=> Phosphatidylglycerol + Orthophosphate (R02029, EC 3.1.3.27). Catalysed by phosphatidylglycerophosphatase: LCRIS_01507.
* Cardiolipin <=> Phosphatidylglycerol. 2 Phosphatidylglycerol <=> Cardiolipin + Glycerol (R07390, EC 2.7.8.-). Catalysed by cardiolipin synthase A/B: cls1 (LCRIS_00105), cls2 (LCRIS_01022).
* D-Glucose 6-phosphate <=> D-Fructose 6-phosphate (R00771, EC 5.3.1.9). Catalysed by glucose-6-phosphate isomerase: pgi.
* Lactosylceramide <=> Glucosylceramide. Lactosylceramide + H2O <=> Glucosylceramide + D-Galactose (R03355, EC 3.2.1.23). Catalysed by beta-galactosidase: lacL, lacM.
* Cys-Gly <=> Glycine + L-Cysteine. Cys-Gly + H2O <=> L-Cysteine + Glycine (R00899, EC 3.4.11.2). Catalysed by aminopeptidase N: pepN (LCRIS_01882).
* R-S-Cysteinylglycine <=> S-Substituted L-cysteine. R-S-Cysteinylglycine + H2O <=> S-Substituted L-cysteine + Glycine (R04951, EC 3.4.11.2). Catalysed by aminopeptidase N: pepN.
* Peptide <=> L-Proline. Peptide + H2O <=> L-Proline + Peptide (R00135, EC 3.4.11.5). Catalysed by proline iminopeptidase: pepI (LCRIS_00081), pip (LCRIS_01686).
* 4-Hydroxy-2-oxoglutarate <=> Glyoxylate. 4-Hydroxy-2-oxoglutarate <=> Pyruvate + Glyoxylate (R00470, EC 4.1.3.42). Catalysed by 2-dehydro-3-deoxyphosphogluconate aldolase / (4S)-4-hydroxy-2-oxoglutarate aldolase: eda.
* L-Asparagine <=> L-Aspartate. ATP + L-Aspartate + Ammonia <=> AMP + Diphosphate + L-Asparagine (R00483, EC 6.3.1.1). Catalysed by aspartate--ammonia ligase: asnA (LCRIS_01935).
* L-Asparagine <=> L-Aspartate. L-Asparagine + H2O <=> L-Aspartate + Ammonia (R00485, EC 3.5.1.1). Catalysed by L-asparaginase: ansA (LCRIS_01711).
* L-Asparagine <=> L-Aspartate. ATP + L-Aspartate + L-Glutamine + H2O <=> AMP + Diphosphate + L-Asparagine + L-Glutamate (R00578, EC 6.3.5.4). Catalysed by asparagine synthase (glutamine-hydrolysing): asnB (LCRIS_00153).
* ITP <=> IMP. ITP + H2O <=> IMP + Diphosphate (R00720, EC 3.6.1.66). Catalysed by XTP/dITP diphosphohydrolase: rdgB, LCRIS_01159.
* Ethanol <=> Acetaldehyde. Ethanol + NAD+ <=> Acetaldehyde + NADH + H+ (R00754, EC 1.1.1.1). Catalysed by acetaldehyde dehydrogenase / alcohol dehydrogenase: adhE.
* Maltose 6'-phosphate <=> D-Glucose 6-phosphate. H2O + Maltose 6'-phosphate <=> D-Glucose + D-Glucose 6-phosphate (R00838, EC 3.2.1.122). Catalysed by maltose-6'-phosphate glucosidase: glvA.
* P1,P4-Bis(5'-uridyl) tetraphosphate <=> UTP. P1,P4-Bis(5'-uridyl) tetraphosphate + H2O <=> UTP + UMP (R00969, EC 3.6.1.17). Catalysed by bis(5'-nucleosidyl)-tetraphosphatase: LCRIS_00471, LCRIS_01264.
* D-Ribose <=> D-Ribose 5-phosphate. ATP + D-Ribose <=> ADP + D-Ribose 5-phosphate (R01051, EC 2.7.1.15). Catalysed by ribokinase: rbsK (LCRIS_00595).
* ADP-ribose <=> D-Ribose 5-phosphate. ADP-ribose + H2O <=> AMP + D-Ribose 5-phosphate (R01054, EC 3.6.1.13, 3.6.1.-). Catalysed by ADP-ribose diphosphatase: nudF (LCRIS_00837).
* Butanal <=> Butanoyl-CoA. Butanal + CoA + NAD+ <=> Butanoyl-CoA + NADH + H+ (R01172, EC 1.2.1.10). Catalysed by acetaldehyde dehydrogenase / alcohol dehydrogenase: adhE.
* P1,P4-Bis(5'-guanosyl) tetraphosphate <=> GTP. P1,P4-Bis(5'-guanosyl) tetraphosphate + H2O <=> GTP + GMP (R01232, EC 3.6.1.17). Catalysed by bis(5'-nucleosidyl)-tetraphosphatase: LCRIS_00471, LCRIS_01264.
* Deoxycytidine <=> dCMP. dCMP + H2O <=> Deoxycytidine + Orthophosphate (R01664, EC 3.1.3.5). Catalysed by 5'-nucleotidase: LCRIS_00288, LCRIS_01722.
* D-Mannitol 1-phosphate <=> D-Fructose 6-phosphate. D-Mannitol 1-phosphate + NAD+ <=> D-Fructose 6-phosphate + NADH + H+ (R00758, EC 1.1.1.17). Catalysed by mannitol-1-phosphate 5-dehydrogenase: mtlD (LCRIS_00469).
* Nicotinamide-beta-riboside <=> Nicotinamide D-ribonucleotide. Nicotinamide D-ribonucleotide + H2O <=> Nicotinamide-beta-riboside + Orthophosphate (R02323, EC 3.1.3.5). Catalysed by 5'-nucleotidase: LCRIS_00288, LCRIS_01722.
* Nicotinamide D-ribonucleotide <=> NAD+. ATP + Nicotinamide D-ribonucleotide <=> Diphosphate + NAD+ (R00137, EC 2.7.7.18). Catalysed by nicotinate-nucleotide adenylyltransferase: nadD.
* Deoxyuridine <=> dUMP. ATP + Deoxyuridine <=> ADP + dUMP (R02099, EC 2.7.1.21). Catalysed by thymidine kinase: tdk.
* Deoxyuridine <=> dUMP. dUMP + H2O <=> Deoxyuridine + Orthophosphate (R02102, EC 3.1.3.5). Catalysed by 5'-nucleotidase: LCRIS_00288, LCRIS_01722.
* Mannitol <=> D-Mannitol 1-phosphate. Protein N(pi)-phospho-L-histidine + Mannitol <=> Protein histidine + D-Mannitol 1-phosphate (R02704, EC 2.7.1.197). Catalysed by mannitol PTS system EIIA component: mtlF (LCRIS_00468); mannitol PTS system EIICBA or EIICB component: mtlA (LCRIS_00467).
* beta-D-Fructose 6-phosphate <=> alpha-D-Glucose 6-phosphate. alpha-D-Glucose 6-phosphate <=> beta-D-Fructose 6-phosphate (R02740, EC 5.3.1.9). Catalysed by glucose-6-phosphate isomerase: pgi.
* 2-Deoxy-D-ribose 5-phosphate <=> Deoxyribose. 2-Deoxy-D-ribose 5-phosphate + ADP <=> Deoxyribose + ATP (R02750, EC 2.7.1.15). Catalysed by ribokinase: rbsK.
* 3-Oxoacyl-[acyl-carrier protein] <=> (3R)-3-Hydroxyacyl-[acyl-carrier protein]. (3R)-3-Hydroxyacyl-[acyl-carrier protein] + NADP+ <=> 3-Oxoacyl-[acyl-carrier protein] + NADPH + H+ (R02767, EC 1.1.1.100). Catalysed by 3-oxoacyl-[acyl-carrier protein] reductase: fabG.
* UDP-N-acetylmuramoyl-L-alanine <=> UDP-N-acetylmuramoyl-L-alanyl-D-glutamate. ATP + UDP-N-acetylmuramoyl-L-alanine + D-Glutamate <=> ADP + Orthophosphate + UDP-N-acetylmuramoyl-L-alanyl-D-glutamate (R02783, EC 6.3.2.9). Catalysed by UDP-N-acetylmuramoylalanine--D-glutamate ligase: murD (LCRIS_00826).
* UDP-N-acetylmuramoyl-L-alanyl-gamma-D-glutamyl-L-lysine <=> UDPMurNAc(oyl-L-Ala-D-gamma-Glu-L-Lys-D-Ala-D-Ala). ATP + UDP-N-acetylmuramoyl-L-alanyl-gamma-D-glutamyl-L-lysine + D-Alanyl-D-alanine <=> ADP + Orthophosphate + UDPMurNAc(oyl-L-Ala-D-gamma-Glu-L-Lys-D-Ala-D-Ala) (R04573, EC 6.3.2.10). Catalysed by UDP-N-acetylmuramoyl-tripeptide--D-alanyl-D-alanine ligase: murF.
* UDPMurNAc(oyl-L-Ala-D-gamma-Glu-L-Lys-D-Ala-D-Ala) <=> MurAc(oyl-L-Ala-D-gamma-Glu-L-Lys-D-Ala-D-Ala)-diphospho-undecaprenol. UDPMurNAc(oyl-L-Ala-D-gamma-Glu-L-Lys-D-Ala-D-Ala) + di-trans,poly-cis-Undecaprenyl phosphate <=> UMP + MurAc(oyl-L-Ala-D-gamma-Glu-L-Lys-D-Ala-D-Ala)-diphospho-undecaprenol (R05629, EC 2.7.8.13). Catalysed by phospho-N-acetylmuramoyl-pentapeptide-transferase: mraY.
* MurAc(oyl-L-Ala-D-gamma-Glu-L-Lys-D-Ala-D-Ala)-diphospho-undecaprenol <=> Undecaprenyl-diphospho-N-acetylmuramoyl-(N-acetylglucosamine)-L-alanyl-gamma-D-glutamyl-L-lysyl-D-alanyl-D-alanine. MurAc(oyl-L-Ala-D-gamma-Glu-L-Lys-D-Ala-D-Ala)-diphospho-undecaprenol + UDP-N-acetyl-alpha-D-glucosamine <=> Undecaprenyl-diphospho-N-acetylmuramoyl-(N-acetylglucosamine)-L-alanyl-gamma-D-glutamyl-L-lysyl-D-alanyl-D-alanine + UDP (R05662, EC 2.4.1.227). Catalysed by UDP-N-acetylglucosamine--N-acetylmuramyl-(pentapeptide) pyrophosphoryl-undecaprenol N-acetylglucosamine transferase: murG.
* Undecaprenyl-diphospho-N-acetylmuramoyl-(N-acetylglucosamine)-L-alanyl-gamma-D-glutamyl-L-lysyl-D-alanyl-D-alanine <=> Undecaprenyl-diphospho-N-acetylmuramoyl-(N-acetylglucosamine)-L-alanyl-D-isoglutaminyl-L-lysyl-D-alanyl-D-alanine. ATP + Undecaprenyl-diphospho-N-acetylmuramoyl-(N-acetylglucosamine)-L-alanyl-gamma-D-glutamyl-L-lysyl-D-alanyl-D-alanine + Ammonia <=> ADP + Orthophosphate + Undecaprenyl-diphospho-N-acetylmuramoyl-(N-acetylglucosamine)-L-alanyl-D-isoglutaminyl-L-lysyl-D-alanyl-D-alanine (R05030, EC 6.3.5.13). Catalysed by lipid II isoglutaminyl synthase (glutamine-hydrolysing): LCRIS_01916; lipid II isoglutaminyl synthase (glutamine-hydrolysing): murE1 (LCRIS_00759).
* P1,P4-Bis(5'-xanthosyl) tetraphosphate <=> XTP. P1,P4-Bis(5'-xanthosyl) tetraphosphate + H2O <=> XTP + Xanthosine 5'-phosphate (R02805, EC 3.6.1.17). Catalysed by bis(5'-nucleosidyl)-tetraphosphatase: LCRIS_00471, LCRIS_01264.
* XTP <=> Xanthosine 5'-phosphate. XTP + H2O <=> Xanthosine 5'-phosphate + Diphosphate (R02720, EC 3.6.1.66). Catalysed by XTP/dITP diphosphohydrolase: rdgB, LCRIS_01159.
* Pantetheine <=> Pantetheine 4'-phosphate. ATP + Pantetheine <=> ADP + Pantetheine 4'-phosphate (R02971, EC 2.7.1.33). Catalysed by type I pantothenate kinase: coaA.
* 3-Mercaptolactate <=> Mercaptopyruvate. 3-Mercaptolactate + NAD+ <=> Mercaptopyruvate + NADH + H+ (R03104, EC 1.1.1.27). Catalysed by L-lactate dehydrogenase: ldh1, ldh2, ldh3.
* UDP-N-acetylmuramoyl-L-alanine <=> UDP-N-acetylmuramate. ATP + UDP-N-acetylmuramate + L-Alanine <=> ADP + Orthophosphate + UDP-N-acetylmuramoyl-L-alanine (R03193, EC 6.3.2.8). Catalysed by UDP-N-acetylmuramate--alanine ligase: murC (LCRIS_01540).
* 2-Carboxy-2,5-dihydro-5-oxofuran-2-acetate <=> 2-Oxo-2,3-dihydrofuran-5-acetate. 2-Carboxy-2,5-dihydro-5-oxofuran-2-acetate <=> 2-Oxo-2,3-dihydrofuran-5-acetate + CO2 (R03470, EC 4.1.1.44). Catalysed by 4-carboxymuconolactone decarboxylase: LCRIS_00470.
* 2',3'-Cyclic AMP <=> 3'-AMP. 2',3'-Cyclic AMP + H2O <=> 3'-AMP (R03537, EC 3.1.4.16). Catalysed by 2',3'-cyclic-nucleotide 2'-phosphodiesterase / 3'-nucleotidase: LCRIS_01004.
* 3'-AMP <=> Adenosine. 3'-AMP + H2O <=> Adenosine + Orthophosphate (R01562, EC 3.1.3.6). Catalysed by 2',3'-cyclic-nucleotide 2'-phosphodiesterase / 3'-nucleotidase: LCRIS_01004.
* 2',3'-Cyclic UMP <=> 3'-UMP. 2',3'-Cyclic UMP + H2O <=> 3'-UMP (R03538, EC 3.1.4.16). Catalysed by 2',3'-cyclic-nucleotide 2'-phosphodiesterase / 3'-nucleotidase: LCRIS_01004.
* 3'-UMP <=> Uridine. 3'-UMP + H2O <=> Uridine + Orthophosphate (R01877, EC 3.1.3.6). Catalysed by 2',3'-cyclic-nucleotide 2'-phosphodiesterase / 3'-nucleotidase: LCRIS_01004.
* Carbamate <=> Carbamoyl phosphate. ATP + Carbamate <=> ADP + Carbamoyl phosphate (R01395, EC 2.7.2.2, 6.3.5.5). Catalysed by carbamate kinase: arcC; carbamoyl-phosphate synthase large subunit: carB1, carB2; carbamoyl-phosphate synthase small subunit: carA1, carA2.
* Glutaminyl-tRNA <=> L-Glutamyl-tRNA(Gln). Glutaminyl-tRNA + L-Glutamate + Orthophosphate + ADP <=> L-Glutamyl-tRNA(Gln) + L-Glutamine + ATP + H2O (R03905, EC 6.3.5.7). Catalysed by aspartyl-tRNA(Asn)/glutamyl-tRNA(Gln) amidotransferase subunit A: gatA (LCRIS_00531); aspartyl-tRNA(Asn)/glutamyl-tRNA(Gln) amidotransferase subunit B: gatB (LCRIS_00532); aspartyl-tRNA(Asn)/glutamyl-tRNA(Gln) amidotransferase subunit C: gatC (LCRIS_00530).
* L-Glutamyl-tRNA(Gln) <=> L-Glutamate. ATP + L-Glutamate + tRNA(Gln) <=> AMP + Diphosphate + L-Glutamyl-tRNA(Gln) (R03651, EC 6.1.1.24). Catalysed by nondiscriminating glutamyl-tRNA synthetase: gltX.
* 2',3'-Cyclic CMP <=> 3'-CMP. 2',3'-Cyclic CMP + H2O <=> 3'-CMP (R03929, EC 3.1.4.16). Catalysed by 2',3'-cyclic-nucleotide 2'-phosphodiesterase / 3'-nucleotidase: LCRIS_01004.
* 3'-CMP <=> Cytidine. 3'-CMP + H2O <=> Cytidine + Orthophosphate (R02370, EC 3.1.3.6). Catalysed by 2',3'-cyclic-nucleotide 2'-phosphodiesterase / 3'-nucleotidase: LCRIS_01004.
* alpha-D-Galactosyl-(1->4)-beta-D-galactosyl-(1->4)-beta-D-glucosyl-(1<->1)-ceramide <=> Lactosylceramide. alpha-D-Galactosyl-(1->4)-beta-D-galactosyl-(1->4)-beta-D-glucosyl-(1<->1)-ceramide + H2O <=> D-Galactose + Lactosylceramide (R03618, EC 3.2.1.22). Catalysed by alpha-galactosidase: galA1, galA2.
* L-Selenocystathionine <=> Selenohomocysteine. L-Selenocystathionine + H2O <=> Selenohomocysteine + Ammonia + Pyruvate (R04941, EC 4.4.1.13). Catalysed by cysteine-S-conjugate beta-lyase: patB, malY.
* L-Selenomethionine <=> Selenomethionyl-tRNA(Met). ATP + L-Selenomethionine + tRNA(Met) <=> AMP + Diphosphate + Selenomethionyl-tRNA(Met) (R04773, EC 6.1.1.10). Catalysed by methionyl-tRNA synthetase: metG (LCRIS_00216).
* 2',3'-Cyclic GMP <=> Guanosine 3'-phosphate. 2',3'-Cyclic GMP + H2O <=> Guanosine 3'-phosphate (R05135, EC 3.1.4.16). Catalysed by 2',3'-cyclic-nucleotide 2'-phosphodiesterase / 3'-nucleotidase: LCRIS_01004.
* Guanosine 3'-phosphate <=> Guanosine. Guanosine 3'-phosphate + H2O <=> Guanosine + Orthophosphate (R02148, EC 3.1.3.6). Catalysed by 2',3'-cyclic-nucleotide 2'-phosphodiesterase / 3'-nucleotidase: LCRIS_01004.
* trans-3-Chloroallyl aldehyde <=> trans-3-Chloro-2-propene-1-ol. trans-3-Chloro-2-propene-1-ol + NAD+ <=> trans-3-Chloroallyl aldehyde + NADH + H+ (R05233, EC 1.1.1.1). Catalysed by acetaldehyde dehydrogenase / alcohol dehydrogenase: adhE.
* cis-3-Chloroallyl aldehyde <=> cis-3-Chloro-2-propene-1-ol. cis-3-Chloro-2-propene-1-ol + NAD+ <=> cis-3-Chloroallyl aldehyde + NADH + H+ (R05234, EC 1.1.1.1). Catalysed by acetaldehyde dehydrogenase / alcohol dehydrogenase: adhE.
* D-Sorbitol <=> Sorbitol 6-phosphate. Protein N(pi)-phospho-L-histidine + D-Sorbitol <=> Protein histidine + Sorbitol 6-phosphate (R05820, EC 2.7.1.198). Catalysed by glucitol/sorbitol PTS system EIIA component: srlB (LCRIS_00664).
* FADH2 <=> FAD. FADH2 + NAD+ <=> FAD + NADH + H+ (R09748, EC 1.5.1.36). Catalysed by flavin reductase (NADH) subunit 1: LCRIS_01859; flavin reductase (NADH) subunit 2: LCRIS_01858.
* Reduced riboflavin <=> Riboflavin. Reduced riboflavin + NAD+ <=> Riboflavin + NADH + H+ (R09750, EC 1.5.1.36). Catalysed by flavin reductase (NADH) subunit 1: LCRIS_01859; flavin reductase (NADH) subunit 2: LCRIS_01858.
* scyllo-Inositol <=> 2,4,6/3,5-Pentahydroxycyclohexanone. scyllo-Inositol + NADP+ <=> 2,4,6/3,5-Pentahydroxycyclohexanone + NADPH + H+ (R09954, EC 1.1.1.-). Catalysed by scyllo-inositol 2-dehydrogenase (NADP+): LCRIS_00187.
* Acyl-[acyl-carrier protein] <=> Acyl phosphate. Acyl-[acyl-carrier protein] + Orthophosphate <=> Acyl phosphate + Acyl-carrier protein (R12240, EC 2.3.1.274). Catalysed by phosphate acyltransferase: plsX (LCRIS_01317).

[Other genes on the map]
* LCRIS_01253: Cation-transporting ATPase [K01535; EC 7.1.2.1]
* atpB (LCRIS_00765): ATP synthase subunit A [K02108]
* atpF (LCRIS_00767): ATP synthase subunit B [K02109]
* atpE (LCRIS_00766): ATP synthase subunit C [K02110]
* atpA (LCRIS_00769): ATP synthase subunit alpha [K02111; EC 7.1.2.2, 7.2.2.1]
* atpD (LCRIS_00771): ATP synthase subunit beta [K02112; EC 7.1.2.2, 7.2.2.1]
* atpH (LCRIS_00768): ATP synthase subunit delta [K02113]
* atpC (LCRIS_00772): ATP synthase subunit epsilon [K02114]
* atpG (LCRIS_00770): ATP synthase subunit gamma [K02115]
* nagB (LCRIS_01989): Glucosamine-6-phosphate deaminase [K02564; EC 3.5.99.6]
* ndh (LCRIS_01633): Pyridine nucleotide-disulphide oxidoreductase family protein [K03885; EC 1.6.5.9]
* mrcA (LCRIS_01166): Penicillin-binding protein 1A [K05366; EC 2.4.99.28, 3.4.16.4]
* dacA (LCRIS_01626): D-alanyl-D-alanine carboxypeptidase [K07258; EC 3.4.16.4]
* pbpB (LCRIS_00824): Penicillin-binding protein [K08724]
* pbp3 (LCRIS_01558): Penicillin-binding protein [K12555; EC 2.4.99.28, 3.4.16.4]
* pbp2 (LCRIS_01459): Penicillin-binding protein [K21465]

[Modules complete in this genome]
* C10-C20 isoprenoid biosynthesis, bacteria (M00364)
* C1-unit interconversion, prokaryotes (M00140)
* Glycolysis, core module involving three-carbon compounds (M00002)
* PRPP biosynthesis, ribose-5P => PRPP (M00005)
* Pentose phosphate pathway, oxidative phase, glucose-6P => ribulose-5P (M00006)
* Lysine biosynthesis, acetyl-DAP pathway, aspartate => lysine (M00525)
* Threonine biosynthesis, aspartate => homoserine => threonine (M00018)
* Coenzyme A biosynthesis, pantothenate => CoA (M00120)
* Galactose degradation, Leloir pathway, galactose => alpha-D-glucose-1P (M00632)
* UDP-Gal biosynthesis, Gal => UDP-Gal (M00554)
* F-type ATPase, prokaryotes and chloroplasts (M00157)
* Phosphate acetyltransferase-acetate kinase pathway, acetyl-CoA => acetate (M00579)
* dTDP-L-Rha biosynthesis, Glc-1P => dTDP-L-Rha (M00793)
* UDP-GlcNAc biosynthesis, prokaryotes, Fru-6P => UDP-GlcNAc (M00909)
* UDP-MurNAc biosynthesis, Fru-6P => UDP-MurNAc (M00995)
* UDP-Galf biosynthesis, UDP-Glc => UDP-Galf (M01004)

[Related pathways]
* Glycolysis / Gluconeogenesis; Citrate cycle (TCA cycle); Pentose phosphate pathway; Pentose and glucuronate interconversions; Fructose and mannose metabolism; Galactose metabolism; Fatty acid biosynthesis; Fatty acid degradation; Secondary bile acid biosynthesis; Ubiquinone and other terpenoid-quinone biosynthesis; Oxidative phosphorylation; Arginine biosynthesis; Purine metabolism; Pyrimidine metabolism; Alanine, aspartate and glutamate metabolism; Glycine, serine and threonine metabolism; Monobactam biosynthesis; Cysteine and methionine metabolism; Valine, leucine and isoleucine degradation; Lysine biosynthesis; Lysine degradation; Arginine and proline metabolism; Tyrosine metabolism; Benzoate degradation; Taurine and hypotaurine metabolism; Selenocompound metabolism; Cyanoamino acid metabolism; D-Amino acid metabolism; Glutathione metabolism; Starch and sucrose metabolism; Other glycan degradation; Amino sugar and nucleotide sugar metabolism; Streptomycin biosynthesis; Polyketide sugar unit biosynthesis; Acarbose and validamycin biosynthesis; O-Antigen nucleotide sugar biosynthesis; O-Antigen repeat unit biosynthesis; Exopolysaccharide biosynthesis; Peptidoglycan biosynthesis; Teichoic acid biosynthesis; Glycerolipid metabolism; Inositol phosphate metabolism; Glycerophospholipid metabolism; Sphingolipid metabolism; Pyruvate metabolism; Chloroalkane and chloroalkene degradation; Naphthalene degradation; Glyoxylate and dicarboxylate metabolism; Propanoate metabolism; Butanoate metabolism; One carbon pool by folate; Methane metabolism; Carbon fixation by Calvin cycle; Other carbon fixation pathways; Thiamine metabolism; Riboflavin metabolism; Vitamin B6 metabolism; Nicotinate and nicotinamide metabolism; Pantothenate and CoA biosynthesis; Biotin metabolism; Folate biosynthesis; Terpenoid backbone biosynthesis; Limonene degradation; Nitrogen metabolism; Degradation of flavonoids
